A KEGG organism pathway
Organism: Enterobacter sp. Crenshaw (Prokaryotes > Bacteria > Enterobacteria > Enterobacter)
Genes are placed on KEGG's reference pathway by orthology. The organism may not use every step.
Only part of this genome's gene assignments is listed here.

Reactions:
  L-Selenocysteine => L-Alanine + Hydrogen selenide. L-Selenocysteine + Reduced acceptor <=> Hydrogen selenide + L-Alanine + Acceptor (R03599, EC 4.4.1.16). Catalysed by cysteine desulfurase / selenocysteine lyase: sufS (NWV12_09160).
  Hydrogen selenide => Selenophosphoric acid. ATP + Hydrogen selenide + H2O <=> AMP + Selenophosphoric acid + Orthophosphate (R03595, EC 2.7.9.3). Catalysed by selenide, water dikinase: selD (NWV12_08725).
  Selenate => Adenylyl selenate. ATP + Selenate <=> Diphosphate + Adenylyl selenate (R04929, EC 2.7.7.4). Catalysed by sulfate adenylyltransferase subunit 1: cysN (NWV12_17500); sulfate adenylyltransferase subunit 2: cysD (NWV12_17505).
  L-Selenocysteine => L-Selenocystathionine. O-Phosphorylhomoserine + L-Selenocysteine <=> L-Selenocystathionine + Orthophosphate (R04944, EC 2.5.1.48). Catalysed by cystathionine gamma-synthase: metB (NWV12_21470).
  L-Selenocystathionine => Selenohomocysteine. L-Selenocystathionine + H2O <=> Selenohomocysteine + Ammonia + Pyruvate (R04941, EC 4.4.1.13). Catalysed by cysteine-S-conjugate beta-lyase: metC (NWV12_18615).
  Selenohomocysteine => L-Selenomethionine. Selenohomocysteine + 5-Methyltetrahydropteroyltri-L-glutamate <=> L-Selenomethionine + Tetrahydropteroyltri-L-glutamate (R09365, EC 2.1.1.13). Catalysed by 5-methyltetrahydrofolate--homocysteine methyltransferase: metH (NWV12_01135).
  L-Selenocysteine => L-Selenocystathionine. O-Succinyl-L-homoserine + L-Selenocysteine <=> L-Selenocystathionine + Succinate (R04946, EC 2.5.1.48). Catalysed by cystathionine gamma-synthase: metB.
  Selenite => Hydrogen selenide. Hydrogen selenide + 3 NADP+ + 3 H2O <=> Selenite + 3 NADPH + 5 H+ (R03596, EC 1.8.1.9). Catalysed by thioredoxin reductase (NADPH): trxB (NWV12_07060).
  Methylselenic acid => Methaneselenol. 2 NADPH + 2 H+ + Methylselenic acid <=> 2 NADP+ + 2 H2O + Methaneselenol (R09372, EC 1.8.1.9). Catalysed by thioredoxin reductase (NADPH): trxB.

This pathway is Selenocompound metabolism - Enterobacter sp. Crenshaw.
KEGG pathway entc00450
Class: Metabolism > Metabolism of other amino acids
